GCA_013009555.1 (dienerlab/2026_strain_course): cob(II)yrinate a,c-diamide biosynthesis I (early cobalt insertion)
Organism: an organism or community that the file does not name
3 reactions and 2 genes.

- S-Adenosyl-L-methionine + Cobalt-precorrin 3 ⇌ S-Adenosyl-homocysteine + Cobalt-precorrin 4 in the cytosol. precorrin-3B C17-methyltransferase (EC 2.1.1.272), no gene assigned. KEGG R05809; MetaNetX MNXR96833.
- S-Adenosyl-L-methionine + Cobalt-precorrin 5B ⇌ S-Adenosyl-homocysteine + Cobalt-precorrin 6 in the cytosol. S-adenosyl-L-methionine:cobalt-precorrin-5B (C1)-methyltransferase (EC 2.1.1.195), encoded by CP046176_1_2126. KEGG R07773; MetaNetX MNXR96835.
- 2 H2O + 2 ATP + 2 L-Glutamine + Cobyrinate → 2 H+ + 2 Phosphate + 2 ADP + 2 L-Glutamate + Cob(II)yrinate diamide in the cytosol. cobyrinate:L-glutamine amido-ligase (ADP-forming) (EC 6.3.5.11), encoded by CP046176_1_2155.

Genes: CP046176_1_2155, CP046176_1_2126